Folate biosynthesis - Chryseobacterium sp. PCH239
KEGG pathway chrh00790
Organism: Chryseobacterium sp. PCH239 (Prokaryotes > Bacteria > Bacteroidota > Chryseobacterium)
Projected from a reference pathway through KEGG orthologs, so not all of it need apply to this organism.
Class: Metabolism > Metabolism of cofactors and vitamins

Tetrahydrofolate biosynthesis, GTP => THF (module M00126, complete in this genome):
1) GTP => Formamidopyrimidine nucleoside triphosphate. GTP + H2O <=> Formamidopyrimidine nucleoside triphosphate (R00428, EC 3.5.4.16). Catalysed by GTP cyclohydrolase IA: folE (KBP46_12195).
2) Formamidopyrimidine nucleoside triphosphate => 2,5-Diaminopyrimidine nucleoside triphosphate. Formamidopyrimidine nucleoside triphosphate + H2O <=> 2,5-Diaminopyrimidine nucleoside triphosphate + Formate (R05046, EC 3.5.4.16). Catalysed by GTP cyclohydrolase IA: folE.
3) 2,5-Diaminopyrimidine nucleoside triphosphate <=> 2,5-Diamino-6-(5'-triphosphoryl-3',4'-trihydroxy-2'-oxopentyl)-amino-4-oxopyrimidine (R05048, EC 3.5.4.16). Catalysed by GTP cyclohydrolase IA: folE.
4) 2,5-Diamino-6-(5'-triphosphoryl-3',4'-trihydroxy-2'-oxopentyl)-amino-4-oxopyrimidine => 7,8-Dihydroneopterin 3'-triphosphate. 7,8-Dihydroneopterin 3'-triphosphate + H2O <=> 2,5-Diamino-6-(5'-triphosphoryl-3',4'-trihydroxy-2'-oxopentyl)-amino-4-oxopyrimidine (R04639, EC 3.5.4.16). Catalysed by GTP cyclohydrolase IA: folE.
5) 7,8-Dihydroneopterin 3'-triphosphate => Dihydroneopterin phosphate. Reaction R04638. No gene is listed for this step.
6) Dihydroneopterin phosphate => 7,8-Dihydroneopterin. Reaction R04621. No gene is listed for this step.
Alternative to steps 5-6: 7,8-Dihydroneopterin 3'-triphosphate => 7,8-Dihydroneopterin. 7,8-Dihydroneopterin 3'-triphosphate + 3 H2O <=> 7,8-Dihydroneopterin + 3 Orthophosphate (R04620, EC 3.1.3.1). Catalysed by alkaline phosphatase: KBP46_02740, KBP46_17145; alkaline phosphatase D: KBP46_11000.
7) 7,8-Dihydroneopterin => 6-(Hydroxymethyl)-7,8-dihydropterin. 7,8-Dihydroneopterin <=> Glycolaldehyde + 6-(Hydroxymethyl)-7,8-dihydropterin (R03504, EC 4.1.2.25). Catalysed by 7,8-dihydroneopterin aldolase/epimerase/oxygenase: folB (KBP46_18920).
8) 6-(Hydroxymethyl)-7,8-dihydropterin => 6-Hydroxymethyl-7,8-dihydropterin diphosphate. ATP + 6-(Hydroxymethyl)-7,8-dihydropterin <=> AMP + 6-Hydroxymethyl-7,8-dihydropterin diphosphate (R03503, EC 2.7.6.3). Catalysed by 2-amino-4-hydroxy-6-hydroxymethyldihydropteridine diphosphokinase: folK (KBP46_19120).
9) From the product of step 7: 6-(Hydroxymethyl)-7,8-dihydropterin => Dihydropteroate. 6-(Hydroxymethyl)-7,8-dihydropterin + 4-Aminobenzoate <=> Dihydropteroate + H2O (R03066, EC 2.5.1.15). Catalysed by dihydropteroate synthase: folP (KBP46_07915).
10) From the product of step 8: 6-Hydroxymethyl-7,8-dihydropterin diphosphate => Dihydropteroate. 6-Hydroxymethyl-7,8-dihydropterin diphosphate + 4-Aminobenzoate <=> Diphosphate + Dihydropteroate (R03067, EC 2.5.1.15). Catalysed by dihydropteroate synthase: folP.
11) Dihydropteroate => Dihydrofolate. ATP + Dihydropteroate + L-Glutamate <=> ADP + Orthophosphate + Dihydrofolate (R02237, EC 6.3.2.12, 6.3.2.17). Catalysed by dihydrofolate synthase / folylpolyglutamate synthase: KBP46_14880.
12) Dihydrofolate <=> Tetrahydrofolate. Tetrahydrofolate + NAD+ <=> Dihydrofolate + NADH + H+ (R00936, EC 1.5.1.3). Catalysed by dihydrofolate reductase: KBP46_11365. Alternatively: Tetrahydrofolate + NADP+ <=> Dihydrofolate + NADPH + H+ (R00939, EC 1.5.1.3). Catalysed by dihydrofolate reductase: KBP46_11365.

PreQ1 biosynthesis, GTP => 7-Aminomethyl-7-deazaguanine (module M00988, partly present):
1) GTP => Formamidopyrimidine nucleoside triphosphate. Reaction R00428 (folE), as in step 1 of module M00126.
2) Formamidopyrimidine nucleoside triphosphate => 2,5-Diaminopyrimidine nucleoside triphosphate. Reaction R05046 (folE), as in step 2 of module M00126.
3) 2,5-Diaminopyrimidine nucleoside triphosphate => 2,5-Diamino-6-(5'-triphosphoryl-3',4'-trihydroxy-2'-oxopentyl)-amino-4-oxopyrimidine. Reaction R05048 (folE), as in step 3 of module M00126.
4) 2,5-Diamino-6-(5'-triphosphoryl-3',4'-trihydroxy-2'-oxopentyl)-amino-4-oxopyrimidine => 7,8-Dihydroneopterin 3'-triphosphate. Reaction R04639 (folE), as in step 4 of module M00126.
5) 7,8-Dihydroneopterin 3'-triphosphate => 6-Carboxy-5,6,7,8-tetrahydropterin. 7,8-Dihydroneopterin 3'-triphosphate + H2O <=> 6-Carboxy-5,6,7,8-tetrahydropterin + Acetaldehyde + Triphosphate (R09959, EC 4.1.2.50). Catalysed by 6-pyruvoyltetrahydropterin/6-carboxytetrahydropterin synthase: KBP46_19385.
6) 6-Carboxy-5,6,7,8-tetrahydropterin => 7-Carboxy-7-carbaguanine. 6-Carboxy-5,6,7,8-tetrahydropterin <=> 7-Carboxy-7-carbaguanine + Ammonia (R10002, EC 4.3.99.3). Catalysed by 7-carboxy-7-deazaguanine synthase: KBP46_16385.
7) 7-Carboxy-7-carbaguanine => 7-Cyano-7-carbaguanine. Reaction R09978. No gene is listed for this step.
8) 7-Cyano-7-carbaguanine => 7-Aminomethyl-7-carbaguanine. Reaction R07605. No gene is listed for this step.

Further reactions:
GTP => 2,5-Diamino-6-(5-phospho-D-ribosylamino)pyrimidin-4(3H)-one. GTP + 4 H2O <=> Formate + 2,5-Diamino-6-(5-phospho-D-ribosylamino)pyrimidin-4(3H)-one + 2 Orthophosphate (R00425, EC 3.5.4.25). Catalysed by GTP cyclohydrolase II: ribA (KBP46_04115), ribA (KBP46_12045), ribA (KBP46_23225); 3,4-dihydroxy 2-butanone 4-phosphate synthase / GTP cyclohydrolase II: ribB (KBP46_19085).
7,8-Dihydroneopterin 3'-triphosphate => 6-Pyruvoyltetrahydropterin. 7,8-Dihydroneopterin 3'-triphosphate <=> 6-Pyruvoyltetrahydropterin + Triphosphate (R04286, EC 4.2.3.12). Catalysed by 6-pyruvoyltetrahydropterin/6-carboxytetrahydropterin synthase: KBP46_19385.
7,8-Dihydroneopterin => 7,8-Dihydroxanthopterin. 7,8-Dihydroneopterin + Oxygen <=> 7,8-Dihydroxanthopterin + Formate + Glycolaldehyde (R11037, EC 1.13.11.81). Catalysed by 7,8-dihydroneopterin aldolase/epimerase/oxygenase: folB.
7,8-Dihydroneopterin <=> 7,8-Dihydromonapterin (R11073, EC 5.1.99.8). Catalysed by 7,8-dihydroneopterin aldolase/epimerase/oxygenase: folB.
Dihydrofolate <=> Folate. Dihydrofolate + NAD+ <=> Folate + NADH + H+ (R02235, EC 1.5.1.3). Catalysed by dihydrofolate reductase: KBP46_11365.
Folate => Tetrahydrofolate. Tetrahydrofolate + 2 NAD+ <=> Folate + 2 NADH + 2 H+ (R00937, EC 1.5.1.3). Catalysed by dihydrofolate reductase: KBP46_11365.
Tetrahydrofolate <=> THF-L-glutamate. ATP + Tetrahydrofolate + L-Glutamate <=> ADP + Orthophosphate + THF-L-glutamate (R00942, EC 6.3.2.17). Catalysed by dihydrofolate synthase / folylpolyglutamate synthase: KBP46_14880.
Folate => Tetrahydrofolate. Tetrahydrofolate + 2 NADP+ <=> Folate + 2 NADPH + 2 H+ (R00940, EC 1.5.1.3). Catalysed by dihydrofolate reductase: KBP46_11365.
Dihydrofolate <=> Folate. Dihydrofolate + NADP+ <=> Folate + NADPH + H+ (R02236, EC 1.5.1.3). Catalysed by dihydrofolate reductase: KBP46_11365.
7,8-Dihydrobiopterin => Tetrahydrobiopterin. Tetrahydrobiopterin + NADP+ <=> 7,8-Dihydrobiopterin + NADPH + H+ (R11765, EC 1.5.1.3). Catalysed by dihydrofolate reductase: KBP46_11365.
Chorismate => 4-Amino-4-deoxychorismate. Chorismate + L-Glutamine <=> 4-Amino-4-deoxychorismate + L-Glutamate (R01716, EC 2.6.1.85). Catalysed by para-aminobenzoate synthetase component I: KBP46_15915.
4-Amino-4-deoxychorismate => 4-Aminobenzoate. 4-Amino-4-deoxychorismate <=> 4-Aminobenzoate + Pyruvate (R05553, EC 4.1.3.38). Catalysed by 4-amino-4-deoxychorismate lyase: KBP46_15910.
THF-polyglutamate <=> THF-polyglutamate. ATP + THF-polyglutamate(n) + L-Glutamate <=> ADP + Orthophosphate + THF-polyglutamate(n+1) (R04241, EC 6.3.2.17). Catalysed by dihydrofolate synthase / folylpolyglutamate synthase: KBP46_14880.

Modules complete in this genome:
Tetrahydrofolate biosynthesis, GTP => THF (M00126)
